BiGGr 562_59070: Methylglyoxal Metabolism
Organism: Escherichia coli (genome 562.59070)
9 reactions and 10 genes.
The model file names no subsystems; reactions are grouped by the subsystem or pathway that their identifiers have in BiGG, VMH, KEGG or MetaCyc, so a group may be only a fragment of its pathway.

1. methylglyoxal synthase (MGSA), EC 4.2.3.3
   glycerone phosphate(2-) -> methylglyoxal + hydrogenphosphate  (cytosol)
   Genes: LKCBGMGM_02977

2. lactoylglutathione lyase (LGTHL), EC 4.4.1.5
   glutathionate(1-) + methylglyoxal -> (R)-S-lactoylglutathionate(1-)  (cytosol)
   Genes: LKCBGMGM_02093

3. hydroxyacylglutathione hydrolase (GLYOX), EC 3.1.2.6
   water + (R)-S-lactoylglutathionate(1-) -> glutathionate(1-) + hydron + (R)-lactate  (cytosol)
   Genes: LKCBGMGM_03838

4. aldose reductase (methylglyoxal) (ALR2), EC 1.1.1, 1.1.1.-
   hydron + methylglyoxal + NADPH(4-) -> hydroxyacetone + NADP(3-)  (cytosol)
   Genes: LKCBGMGM_00691 or LKCBGMGM_03843 or LKCBGMGM_01963 or LKCBGMGM_00701

5. L-Lactaldehyde:NADP+ 1-oxidoreductase (LALDO3), EC 1.1.1.283, 1.2.1.49
   hydron + methylglyoxal + NADPH(4-) -> (S)-lactaldehyde + NADP(3-)  (cytosol)

6. D-Lactaldehyde:NAD+ 1-oxidoreductase (LALDO2x), EC 1.1.1.78, 1.1.1.79
   hydron + methylglyoxal + NADH(2-) -> (R)-lactaldehyde + NAD(1-)  (cytosol)
   Genes: LKCBGMGM_04475

7. aldose reductase (methylglyoxal) (nadh) (ALR2x)
   hydron + methylglyoxal + NADH(2-) -> hydroxyacetone + NAD(1-)  (cytosol)
   Genes: LKCBGMGM_01973

8. glyoxalase III (GLYOX3), EC 4.2.1.130
   water + methylglyoxal -> hydron + (R)-lactate  (cytosol)
   Genes: LKCBGMGM_01772

9. Aminoacetone:oxygen oxidoreductase(deaminating)(flavin-containing) (AACTOOR), EC 1.4.3.21, 1.4.3.4, 1.4.3.6
   ammonioacetone + water + dioxygen -> hydrogen peroxide + methylglyoxal + ammonium  (cytosol)